Aminoacyl-tRNA biosynthesis in [Clostridium] sp. CAG:288 (metagenomic species pangenome msp_0808)
Subsystem of Gut microbiome atlas model msp_0808, a genome-scale metabolic model of [Clostridium] sp. CAG:288 (metagenomic species pangenome msp_0808). It holds 18 reactions.
The model file names no subsystems; reactions are grouped by the subsystem or pathway that their identifiers have in BiGG, VMH, KEGG or MetaCyc, so a group may be only a fragment of its pathway.

1. L-Tyrosine:tRNA(Tyr) ligase (AMP-forming) (rxn06280), EC 6.1.1.1
   ATP + H+ + L-Tyrosine + tRNA(Tyr) => PPi + AMP + L-Tyrosyl-tRNA(Tyr)  (cytosol)

2. L-Alanine:tRNA(Ala) ligase (AMP-forming) (rxn06300), EC 6.1.1.7
   ATP + L-Alanine + H+ + tRNA(Ala) => PPi + AMP + L-Alanyl-tRNA  (cytosol)

3. L-Arginine:tRNA(Arg) ligase (AMP-forming) (rxn06432), EC 6.1.1.19
   ATP + L-Arginine + H+ + tRNA(Arg) => PPi + AMP + L-Arginyl-tRNA  (cytosol)

4. L-Asparagine:tRNA(Asn) ligase (AMP-forming) (rxn06434), EC 6.1.1.22
   ATP + H+ + L-Asparagine + tRNA(Asn) => PPi + AMP + Asn-tRNA(Asn)  (cytosol)

5. L-Cysteine:tRNA(Cys) ligase (AMP-forming) (rxn06435), EC 6.1.1.16
   ATP + H+ + L-Cysteine + tRNA(Cys) => PPi + AMP + L-Cysteinyl-tRNA(Cys)  (cytosol)

6. L-Glutamine:tRNA(Gln) ligase (AMP-forming) (rxn06437), EC 6.1.1.18
   ATP + L-Glutamine + H+ + tRNA(Gln) => PPi + AMP + Gln-tRNA(Gln)  (cytosol)

7. Glycine:tRNA(Gly) ligase (AMP-forming) (rxn06438), EC 6.1.1.14
   ATP + Glycine + H+ + tRNA(Gly) => PPi + AMP + Glycyl-tRNA(Gly)  (cytosol)

8. L-Histidine:tRNA(His) ligase (AMP-forming) (rxn06439), EC 6.1.1.21
   ATP + H+ + L-Histidine + tRNA(His) => PPi + AMP + L-Histidyl-tRNA(His)  (cytosol)

9. L-Isoleucine:tRNA(Ile) ligase (AMP-forming) (rxn06440), EC 6.1.1.5
   ATP + H+ + L-Isoleucine + tRNA(Ile) => PPi + AMP + L-Isoleucyl-tRNA(Ile)  (cytosol)

10. L-Leucine:tRNA(Leu) ligase (AMP-forming) (rxn06441), EC 6.1.1.4
   ATP + H+ + L-Leucine + tRNA(Leu) => PPi + AMP + L-Leucyl-tRNA  (cytosol)

11. L-Methionine:tRNAMet ligase (AMP-forming) (rxn06443), EC 6.1.1.10
   ATP + L-Methionine + H+ + tRNA(Met) => PPi + AMP + L-Methionyl-tRNA  (cytosol)

12. L-Phenylalanine:tRNA(Ala) ligase (AMP-forming) (rxn06444), EC 6.1.1.20
   ATP + L-Phenylalanine + H+ + tRNA(Phe) => PPi + AMP + L-Phenylalanyl-tRNA(Phe)  (cytosol)

13. L-Proline:tRNA(Pro) ligase (AMP-forming) (rxn06445), EC 6.1.1.15
   ATP + H+ + L-Proline + tRNA(Pro) => PPi + AMP + L-Prolyl-tRNA(Pro)  (cytosol)

14. L-Serine:tRNA(Ser) ligase (AMP-forming) (rxn06446), EC 6.1.1.11
   ATP + L-Serine + tRNA(Ser) => PPi + AMP + L-Seryl-tRNA(Ser)  (cytosol)

15. L-Threonine:tRNA(Thr) ligase (AMP-forming) (rxn06447), EC 6.1.1.3
   ATP + L-Threonine + tRNA(Thr) => PPi + AMP + L-Threonyl-tRNA(Thr)  (cytosol)

16. L-Tryptophan -tRNA(Trp) ligase (AMP-forming) (rxn06448), EC 6.1.1.2
   ATP + L-Tryptophan + H+ + tRNA(Trp) => PPi + AMP + L-Tryptophanyl-tRNA(Trp)  (cytosol)

17. L-Valine:tRNAVal ligase (AMP-forming) (rxn06449), EC 6.1.1.9
   ATP + H+ + L-Valine + tRNA(Val) => PPi + AMP + L-Valyl-tRNA(Val)  (cytosol)

18. L-Aspartate:tRNA(Asp) ligase (AMP-forming) (rxn06936), EC 6.1.1.12, 6.1.1.23
   ATP + L-Aspartate + H+ + tRNA(Asp) => PPi + AMP + L-Aspartyl-tRNA(Asp)  (cytosol)